One subsystem of AGORA2 Salmonella enterica subsp enterica serovar Newport str CVM 35199, a genome-scale metabolic model of Salmonella enterica subsp enterica serovar Newport str CVM 35199, version 2.01: 7 reactions and 8 genes.

- alpha-L-Fucoside + H2O <=> L-fucose + alcohol in the cytosol. alpha-L-fucoside fucohydrolase, encoded by WP_000186202.1.
- CMP-N-acetyl-beta-neuraminate(2-) + alpha-N-acetylneuraminosyl-(2->3)-beta-D-galactosyl-(1->4)-beta-D-glucosylceramide(1-) <=> CMP + GD3 + H+ in the cytosol. CMP-N-acetylneuraminate:alpha-N-acetylneuraminyl-2,3-beta-D-galactoside alpha-2,8-N-acetylneuraminyltransferase, encoded by SEEN199_RS36230 or WP_000348074.1.
- alpha-N-Acetylneuraminyl-2,3-beta-D-galactosyl-R + CMP-N-acetyl-beta-neuraminate(2-) <=> alpha-N-Acetylneuraminyl-2,8-alpha-N-acetylneuraminyl-2,3-beta-D- galactosyl-R + CMP + H+ in the cytosol. CMP-N-acetylneuraminate:alpha-N-acetylneuraminyl-2,3-beta-D-galactoside alpha-2,8-N-acetylneuraminyltransferase, encoded by WP_000348074.1 or SEEN199_RS36230.
- N-acetylneuraminate + GT1b <=> GQ1 + H2O in the cytosol. Acylneuraminyl hydrolase, encoded by WP_000871555.1 or SEEN199_RS29905.
- N-acetylneuraminate + D-galactosyl-N-acylsphingosine + H+ <=> N-Acetylneuraminyl-Galactosylceramide + H2O in the cytosol. Acylneuraminyl hydrolase, encoded by SEEN199_RS29905 or WP_000871555.1.
- Dolichyl phosphate D-mannose, human liver homolog + 10 H2O <=> dolichyl phosphate(2-) + 10 H+ + 10 D-Mannose in the cytosol. Dolichyl-beta-D-mannosyl-phosphate dolichylphosphohydrolase, encoded by WP_000595624.1.
- D-Galactosyl-1,4-beta-D-glucosyl-R + UDP-D-galactose(2-) <=> D-Galactosyl-1,3-beta-D-galactosyl-1,4-beta-D-glucosyl-R + H+ + UDP in the cytosol. UDP-alpha-D-galactose:D-galactosyl-(1->4)-beta-D-glucosyl-R 3-beta-galactosyltransferase, encoded by SEEN199_RS45065 or WP_000741217.1.

Genes: WP_000186202.1, SEEN199_RS36230, WP_000348074.1, WP_000871555.1, SEEN199_RS29905, WP_000595624.1, SEEN199_RS45065, WP_000741217.1

Subsystem: N-glycan degradation